Sulfur metabolism in Saccharomyces cerevisiae S288C
Subsystem of Model Exported from COBRA Toolbox (hongzhonglu/yeast_GEM_multi_omics_analysis), a genome-scale metabolic model of Saccharomyces cerevisiae S288C. It holds 12 reactions and 11 genes.

1. thiosulfate:cyanide sulfurtranserase (r_4326)
   hydrogen cyanide + thiosulfate <-> 2 H+ + sulphite + thiocyanate  (cytoplasm)
   Genes: TUM1 or RDL1 or RDL2
   Note: added after new annotation (PR #142) | MetaNetX ID curated (PR #220) | model.S(606,3687) curated (PR #222)

2. hypotaurine:NAD+ oxidoreductase (r_4354)
   H2O + NAD + hypotaurine -> H+ + NADH + taurine  (cytoplasm)

3. FMNH2-dependent alkanesulfonate monooxygenase (r_4432)
   FMNH2 + oxygen + 2-hydroxyethane-1-sulfonate -> FMN + glycolaldehyde + 2 H+ + H2O + sulphite  (cytoplasm)

4. sulfite reductase (NADPH2) (r_1027)
   4 H+ + 3 NADPH + sulphite -> 3 H2O + hydrogen sulfide + 3 NADP(+)  (cytoplasm)
   Genes: MET10 and MET5
   Note: model.S(601,786) curated (PR #222)

5. Hydrogen sulfide oxidation (r_4481)
   hydrogen sulfide + 2 oxygen -> H+ + sulphate  (cytoplasm)
   Note: added after the Biolog update (PR #149); general sulfur metabolism_S Source

6. sulfate adenylyltransferase (ADP) (r_1026)
   ADP + H+ + sulphate -> 5'-adenylyl sulfate + phosphate  (cytoplasm)
   Genes: APA1

7. adenylyl-sulfate kinase (r_0154)
   5'-adenylyl sulfate + ATP -> 3'-phospho-5'-adenylyl sulfate + ADP + H+  (cytoplasm)
   Genes: MET14

8. phosphoadenylyl-sulfate reductase (thioredoxin) (r_0883)
   3'-phospho-5'-adenylyl sulfate + TRX1 -> adenosine 3',5'-bismonophosphate + H+ + sulphite + TRX1 disulphide  (cytoplasm)
   Genes: (TRX2 and MET16) or (TRX1 and MET16)
   Note: model.S(601,680) curated (PR #222)

9. 3',5'-bisphosphate nucleotidase (r_0032)
   adenosine 3',5'-bismonophosphate + H2O -> AMP + phosphate  (cytoplasm)
   Genes: MET22

10. 3-mercaptopyruvate sulfurtransferase (r_4703)
   TRX1 + 3-mercaptopyruvate <-> hydrogen sulfide + pyruvate + TRX1 disulphide  (cytoplasm)
   Genes: TUM1
   Note: Sulfur volatiles curation (PR #296)

11. trithionate thiosulfohydrolase (r_4707)
   H2O + trithionate <-> sulphate + thiosulfate  (cytoplasm)
   Note: Sulfur volatiles curation (PR #296)

12. L-cysteine:2-oxoglutarate aminotransferase (r_4702)
   2-oxoglutarate + L-cysteine <-> L-glutamate + 3-mercaptopyruvate  (cytoplasm)
   Note: Sulfur volatiles curation (PR #296)

Genes: MET22, MET14, TRX2, MET16, TRX1, APA1, MET10, MET5, TUM1, RDL1, RDL2